Chloroalkane and chloroalkene degradation - Halomonas sp. M1
KEGG pathway hamz00625
Organism: Halomonas sp. M1 (Prokaryotes > Bacteria > other Gammaproteobacteria > Halomonas)
Derived from the reference map by orthology, which does not show that the pathway is active here.
Only part of this genome's gene assignments is listed here.
Class: Metabolism > Xenobiotics biodegradation and metabolism

## Reactions
  trans-3-Chloro-2-propene-1-ol => trans-3-Chloroallyl aldehyde. trans-3-Chloro-2-propene-1-ol + NAD+ <=> trans-3-Chloroallyl aldehyde + NADH + H+ (R05233, EC 1.1.1.1). Catalysed by alcohol dehydrogenase, propanol-preferring: adhP (P8S55_07405).
  cis-3-Chloro-2-propene-1-ol => cis-3-Chloroallyl aldehyde. cis-3-Chloro-2-propene-1-ol + NAD+ <=> cis-3-Chloroallyl aldehyde + NADH + H+ (R05234, EC 1.1.1.1). Catalysed by alcohol dehydrogenase, propanol-preferring: adhP.
